One subsystem of v4.1.2 (Halion1/dFBA-Y.lipo), a genome-scale metabolic model of Yarrowia lipolytica: 4 reactions and 4 genes.

reaction | equation | compartment | EC | gene rule | PMID
glutamate dehydrogenase (NAD) | H2O + L-glutamate + NAD → 2-oxoglutarate + ammonium + H+ + NADH | cytoplasm | 1.4.1.2 | YALI0E09603g | 14554197
glutamate dehydrogenase (NADP) | 2-oxoglutarate + ammonium + H+ + NADPH → H2O + L-glutamate + NADP(+) | cytoplasm | 1.4.1.4 | YALI0F17820g | -
glutamine synthetase | ammonium + ATP + L-glutamate → ADP + H+ + L-glutamine + phosphate | cytoplasm | 6.3.1.2 | YALI0F00506g | 9611819
glutamate synthase (NADH2) | 2-oxoglutarate + H+ + L-glutamine + NADH → 2 L-glutamate + NAD | cytoplasm | 1.4.1.14 | YALI0B19998g | 9657994

Subsystem: Nitrogen metabolism